Inositol phosphate metabolism in an organism or community that the file does not name
Subsystem of SRR9220554.asm1 (Gibbons-Lab/2021_microbiome_course_data), a genome-scale metabolic model of an organism or community that the file does not name. It holds 3 reactions and 2 genes.
The model file names no subsystems; reactions are grouped by the subsystem or pathway that their identifiers have in BiGG, VMH, KEGG or MetaCyc, so a group may be only a fragment of its pathway.

1. Myo Inositol 1 phosphate synthase, EC 5.5.1.4
   D-Glucose 6-phosphate => 1D-myo-Inositol 1-phosphate  (cytosol)
   Genes: k141_23_498

2. 1D-myo-inositol-3-phosphate lyase (isomerizing), EC 5.5.1.4
   D-Glucose 6-phosphate <=> 1D-myo-Inositol 3-phosphate  (cytosol)
   Genes: k141_23_498

3. 1D-myo-Inositol 3-phosphate phosphohydrolase, EC 3.1.3.25
   H2O + 1D-myo-Inositol 3-phosphate => Myo-Inositol + Phosphate  (cytosol)
   Genes: k141_23_86